RNA degradation - Burkholderia mallei 23344
KEGG pathway bmal03018
Organism: Burkholderia mallei 23344 (Prokaryotes > Bacteria > Betaproteobacteria > Burkholderia)
The steps and any description are KEGG's general ones. This genome's genes are matched to them by orthology.
Class: Genetic Information Processing > Folding, sorting and degradation

The correct processing, quality control and turnover of cellular RNA molecules are critical to many aspects in the expression of genetic information. In eukaryotes, two major pathways of mRNA decay exist and both pathways are initiated by poly(A) shortening of the mRNA. In the 5' to 3' pathway, this is followed by decapping which then permits the 5' to 3' exonucleolytic degradation of transcripts. In the 3' to 5' pathway, the exosome, a large multisubunit complex, plays a key role. The exosome exists in archaeal cells, too. In bacteria, endoribonuclease E, a key enzyme involved in RNA decay and processing, organizes a protein complex called degradosome. RNase E or R interacts with the phosphate-dependent exoribonuclease polynucleotide phosphorylase, DEAD-box helicases, and additional factors in the RNA-degrading complex.

## Genes
* DM55_711: NUDIX domain protein [K08311; EC 3.6.1.-]
* DM55_1908: ribonuclease, Rne/Rng family domain protein [K08300; EC 3.1.26.12]
* eno (DM55_327): phosphopyruvate hydratase [K01689; EC 4.2.1.11]
* pnp (DM55_2602): polyribonucleotide nucleotidyltransferase [K00962; EC 2.7.7.8]
* DM55_1648: hypothetical protein [K11927; EC 5.6.2.7]
* DM55_2523: hypothetical protein [K11927; EC 5.6.2.7]
* rnr (DM55_3113): ribonuclease R [K12573; EC 3.1.13.1]
* recQ (DM55_1291): ATP-dependent DNA helicase RecQ [K03654; EC 5.6.2.4]
* rho (DM55_5): transcription termination factor Rho [K03628]
* dnaK (DM55_1457): chaperone protein DnaK [K04043]
* groL (DM55_2442): chaperonin GroL [K04077; EC 5.6.1.7]
* hfq (DM55_3128): RNA chaperone Hfq [K03666]
* hfq (DM55_3186): RNA chaperone Hfq [K03666]
* ppk1 (DM55_2760): polyphosphate kinase 1 [K00937; EC 2.7.4.1]
* pcnB (DM55_1463): poly(A) polymerase family protein [K00970; EC 2.7.7.19]
